KBase model GCF_000953475.1: Terpenoid backbone biosynthesis
Organism: Methylacidiphilum fumariolicum SolV
12 reactions and 8 genes.
The model file names no subsystems; reactions are grouped by the subsystem or pathway that their identifiers have in BiGG, VMH, KEGG or MetaCyc, so a group may be only a fragment of its pathway.

1. dimethyallyl diphosphate:NADP+ oxidoreductase, EC 1.17.1.2
   NADPH + H+ + 1-Hydroxy-2-methyl-2-butenyl 4-diphosphate => H2O + NADP + DMAPP  (cytosol)
   Genes: MFUMSOLV_RS00290

2. Dimethylallyl-diphosphate:isopentenyl-diphosphate, EC 2.5.1.1
   Isopentenyldiphosphate + DMAPP => PPi + H+ + Geranyldiphosphate  (cytosol)
   Genes: MFUMSOLV_RS03605

3. Geranyl-diphosphate:isopentenyl-diphosphate geranyltrans-transferase, EC 2.5.1.10
   Isopentenyldiphosphate + Geranyldiphosphate => PPi + H+ + Farnesyldiphosphate  (cytosol)
   Genes: MFUMSOLV_RS03605

4. trans,trans-Farnesyl-diphosphate:isopentenyl-diphosphate farnesyltranstransferase, EC 2.5.1.29
   Isopentenyldiphosphate + Farnesyldiphosphate => PPi + H+ + Geranylgeranyl diphosphate  (cytosol)
   Genes: MFUMSOLV_RS07865

5. Undecaprenyl diphosphate synthase, EC 2.5.1.31
   8 Isopentenyldiphosphate + Farnesyldiphosphate <=> 8 PPi + 8 H+ + Bactoprenyl diphosphate  (cytosol)
   Genes: MFUMSOLV_RS01420

6. 1-Deoxy-D-xylulose-5-phosphate isomeroreductase, EC 1.1.1.267
   NADP + 2-C-methyl-D-erythritol4-phosphate <=> NADPH + H+ + 1-deoxy-D-xylulose5-phosphate  (cytosol)
   Genes: MFUMSOLV_RS11290

7. 1-hydroxy-2-methyl-2-(E)-butenyl 4-diphosphate reductase (dmpp), EC 1.17.1.2
   NADH + H+ + 1-Hydroxy-2-methyl-2-butenyl 4-diphosphate => H2O + NAD + DMAPP  (cytosol)
   Genes: MFUMSOLV_RS00290

8. isopentenyl-diphosphate:NAD+ oxidoreductase, EC 1.17.1.2
   NADH + H+ + 1-Hydroxy-2-methyl-2-butenyl 4-diphosphate => H2O + NAD + Isopentenyldiphosphate  (cytosol)
   Genes: MFUMSOLV_RS00290

9. CTP: 2-C-Methyl-D-erythritol 4-phosphate cytidylyltransferase, EC 2.7.7.60
   CTP + 2-C-methyl-D-erythritol4-phosphate <=> PPi + 4--cytidine5-diphospho-2-C-methyl-D-erythritol  (cytosol)
   Genes: MFUMSOLV_RS08350

10. ATP:4-(Cytidine 5'-diphospho)-2-C-methyl-D-erythritol 2-phosphotransferase, EC 2.7.1.148
   ATP + 4--cytidine5-diphospho-2-C-methyl-D-erythritol <=> ADP + H+ + 2-phospho-4--cytidine5-diphospho-2-C-methyl-D-erythritol  (cytosol)
   Genes: MFUMSOLV_RS05990

11. 2-Phospho-4-(cytidine 5'-diphospho)-2-C-methyl-D-erythritol CMP-lyase (cyclizing), EC 4.6.1.12
   2-phospho-4--cytidine5-diphospho-2-C-methyl-D-erythritol <=> CMP + 2-C-methyl-D-erythritol2-4-cyclodiphosphate  (cytosol)
   Genes: MFUMSOLV_RS04620

12. isopentenyl-diphosphate:NAD(P)+ oxidoreductase, EC 1.17.1.2
   NADPH + H+ + 1-Hydroxy-2-methyl-2-butenyl 4-diphosphate => H2O + NADP + Isopentenyldiphosphate  (cytosol)
   Genes: MFUMSOLV_RS00290